One subsystem of Halo_GEM_v1.2 (Halo-GEM), a genome-scale metabolic model of an organism that the file does not name: 43 reactions and 20 genes.

- Tetradecenoyl-CoA (n-C14:1CoA) ⇌ Trans-Tetradec-2-enoyl-CoA in the cytosol. 3-cis-2-trans-enoyl-CoA isomerase (EC 5.3.3.8), encoded by TD01GL001327.
- (S)-3-Hydroxytetradecanoyl-CoA ⇌ Trans-Tetradec-2-enoyl-CoA + H2O in the cytosol. 3-hydroxyacyl-CoA dehydratase (3-hydroxytetradecanoyl-CoA) (EC 4.2.1.17, 4.2.1.74), encoded by TD01GL001327.
- FAD + Tetradecanoyl-CoA (n-C14:0CoA) ⇌ Trans-Tetradec-2-enoyl-CoA + FADH2 in the cytosol. Acyl-CoA dehydrogenase (tetradecanoyl-CoA) (EC 1.3.3.6, 1.3.8.7, 1.3.8.8, 1.3.8.9, 1.3.99.-, 1.3.99.3), encoded by TD01GL002124.
- Hexadecenoyl-CoA (n-C16:1CoA) ⇌ Trans-Hexadec-2-enoyl-CoA in the cytosol. 3-cis-2-trans-enoyl-CoA isomerase (EC 5.3.3.8), encoded by TD01GL001327.
- (S)-3-Hydroxyhexadecanoyl-CoA ⇌ H2O + Trans-Hexadec-2-enoyl-CoA in the cytosol. 3-hydroxyacyl-CoA dehydratase (3-hydroxyhexadecanoyl-CoA) (EC 4.2.1.17, 4.2.1.74), encoded by TD01GL001327.
- FAD + Palmitoyl-CoA (n-C16:0CoA) ⇌ Trans-Hexadec-2-enoyl-CoA + FADH2 in the cytosol. Acyl-CoA dehydrogenase (hexadecanoyl-CoA) (EC 1.3.3.6, 1.3.8.7, 1.3.8.8, 1.3.8.9, 1.3.99.-, 1.3.99.3), encoded by TD01GL002124.
- 3-Oxooctadecanoyl-CoA + NADH + H+ ⇌ (S)-3-Hydroxyoctadecanoyl-CoA + NAD+ in the cytosol. 3-hydroxyacyl-CoA dehydrogenase (3-oxooctadecanoyl-CoA), peroxisomal (EC 1.1.1.35), encoded by TD01GL001327.
- (S)-3-Hydroxyoctadecanoyl-CoA ⇌ Trans-Octadec-2-enoyl-CoA + H2O in the cytosol. 3-hydroxyacyl-CoA dehydratase (3-hydroxyoctadecanoyl-CoA) (EC 4.2.1.134, 4.2.1.17), encoded by TD01GL001327.
- Octadecenoyl-CoA (n-C18:1CoA) ⇌ Trans-Octadec-2-enoyl-CoA in the cytosol. 3-cis-2-trans-enoyl-CoA isomerase (EC 5.3.3.8), encoded by TD01GL001327.
- FAD + Stearoyl-CoA (n-C18:0CoA) ⇌ Trans-Octadec-2-enoyl-CoA + FADH2 in the cytosol. Acyl-CoA dehydrogenase (octadecanoyl-CoA), encoded by TD01GL002124.
- CoA + 3-Oxooctadecanoyl-CoA ⇌ Acetyl-CoA + Palmitoyl-CoA (n-C16:0CoA) in the cytosol. Acetyl-CoA acyltransferase (hexadecanoyl-CoA), (r), encoded by TD01GL001328.
- Acetyl-CoA + ATP + Bicarbonate → ADP + Phosphate + Malonyl CoA + H+ in the cytosol. Acetyl-CoA carboxylase (EC 6.4.1.2), encoded by TD01GL000539 and TD01GL001636 and TD01GL002042 and TD01GL002043.
- Acyl carrier protein + Malonyl CoA ⇌ CoA + Malonyl-[acyl-carrier protein] in the cytosol. Malonyl-CoA-ACP transacylase (EC 2.3.1.-, 2.3.1.0, 2.3.1.39, 2.3.1.85, 2.3.1.86), encoded by TD01GL002266 and TD01GL002268.
- Acetyl-ACP + Malonyl-[acyl-carrier protein] + H+ → Acyl carrier protein + Acetoacetyl-ACP + CO2 in the cytosol. Beta-ketoacyl-ACP synthase (EC 2.3.1.-, 2.3.1.179, 2.3.1.180, 2.3.1.41, 2.3.1.85, 2.3.1.86), encoded by TD01GL002265 or TD01GL000147.
- Acetyl-CoA + Acyl carrier protein ⇌ Acetyl-ACP + CoA in the cytosol. Acetyl-CoA ACP transacylase (EC 2.3.1.-, 2.3.1.179, 2.3.1.180, 2.3.1.38, 2.3.1.41, 2.3.1.85, 2.3.1.86), encoded by TD01GL001279 and TD01GL002266.
- Malonyl-[acyl-carrier protein] + H+ → Acetyl-ACP + CO2 in the cytosol. Malonyl-ACP decarboxylase (EC 2.3.1.-, 4.1.1.87), encoded by TD01GL000147.
- Acetyl-CoA + Malonyl-[acyl-carrier protein] + H+ → Acetoacetyl-ACP + CO2 + CoA in the cytosol. Beta-ketoacyl-ACP synthase (2) (EC 2.3.1.180), encoded by TD01GL001279 or TD01GL003141.
- Acetyl-CoA + Butanoyl-CoA ⇌ CoA + 3-Oxohexanoyl-CoA in the cytosol. Acetyl-CoA C-acyltransferase (butanoyl-CoA) (r) (EC 2.3.1.16, 2.3.1.9), encoded by TD01GL001318 or TD01GL001328.
- 3-Oxohexanoyl-CoA + NADH + H+ ⇌ NAD+ + (S)-3-Hydroxyhexanoyl-CoA in the cytosol. 3-hydroxyacyl-CoA dehydrogenase (3-oxohexanoyl-CoA) (EC 1.1.1.211, 1.1.1.35), encoded by TD01GL001327.
- (S)-3-Hydroxyhexanoyl-CoA ⇌ H2O + Trans-Hex-2-enoyl-CoA in the cytosol. 3-hydroxyacyl-CoA dehydratase (3-hydroxyhexanoyl-CoA) (EC 4.2.1.17, 4.2.1.74), encoded by TD01GL001327.
- FAD + Hexanoyl-CoA (n-C6:0CoA) ⇌ Trans-Hex-2-enoyl-CoA + FADH2 in the cytosol. Acyl-CoA dehydrogenase (hexanoyl-CoA) (EC 1.3.99.3), encoded by TD01GL002124.
- Acetyl-CoA + Hexanoyl-CoA (n-C6:0CoA) ⇌ CoA + 3-Oxooctanoyl-CoA in the cytosol. Acetyl-CoA C-acyltransferase (hexanoyl-CoA) (r) (EC 2.3.1.9), encoded by TD01GL001328.
- 3-Oxooctanoyl-CoA + NADH + H+ ⇌ (S)-3-Hydroxyoctanoyl-CoA + NAD+ in the cytosol. 3-hydroxyacyl-CoA dehydrogenase (3-oxooctanoyl-CoA) (EC 1.1.1.211, 1.1.1.35), encoded by TD01GL001327.
- (S)-3-Hydroxyoctanoyl-CoA ⇌ H2O + Trans-Oct-2-enoyl-CoA in the cytosol. 3-hydroxyacyl-CoA dehydratase (3-hydroxyoctanoyl-CoA) (EC 4.2.1.17, 4.2.1.74), encoded by TD01GL001327.
- Octanoyl-CoA (n-C8:0CoA) + FAD ⇌ Trans-Oct-2-enoyl-CoA + FADH2 in the cytosol. Acyl-CoA dehydrogenase (octanoyl-CoA) (EC 1.3.3.6, 1.3.8.7, 1.3.8.8, 1.3.99.-, 1.3.99.3), encoded by TD01GL002124.
- Acetyl-CoA + Decanoyl-CoA (n-C10:0CoA) ⇌ CoA + 3-Oxododecanoyl-CoA in the cytosol. Acetyl-CoA C-acyltransferase (decanoyl-CoA) (r) (EC 2.3.1.9), encoded by TD01GL001328.
- 3-Oxododecanoyl-CoA + NADH + H+ ⇌ (S)-3-Hydroxydodecanoyl-CoA + NAD+ in the cytosol. 3-hydroxyacyl-CoA dehydrogenase (3-oxododecanoyl-CoA) (EC 1.1.1.211, 1.1.1.35), encoded by TD01GL001327.
- (S)-3-Hydroxydodecanoyl-CoA ⇌ H2O + Trans-Dodec-2-enoyl-CoA in the cytosol. 3-hydroxyacyl-CoA dehydratase (3-hydroxydodecanoyl-CoA) (EC 4.2.1.17, 4.2.1.74), encoded by TD01GL001327.
- FAD + Dodecanoyl-CoA (n-C12:0CoA) ⇌ Trans-Dodec-2-enoyl-CoA + FADH2 in the cytosol. Acyl-CoA dehydrogenase (dodecanoyl-CoA) (EC 1.3.3.6, 1.3.8.7, 1.3.8.8, 1.3.99.-, 1.3.99.3), encoded by TD01GL002124.
- Acetyl-CoA + Dodecanoyl-CoA (n-C12:0CoA) ⇌ CoA + 3-Oxotetradecanoyl-CoA in the cytosol. Acetyl-CoA C-acyltransferase (dodecanoyl-CoA) (r) (EC 2.3.1.16, 2.3.1.9), encoded by TD01GL001328.
- 3-Oxotetradecanoyl-CoA + NADH + H+ ⇌ (S)-3-Hydroxytetradecanoyl-CoA + NAD+ in the cytosol. 3-hydroxyacyl-CoA dehydrogenase (3-oxotetradecanoyl-CoA) (EC 1.1.1.211, 1.1.1.35), encoded by TD01GL001327.
- Acetyl-CoA + Octanoyl-CoA (n-C8:0CoA) ⇌ CoA + 3-Oxodecanoyl-CoA in the cytosol. Acetyl-CoA C-acyltransferase (octanoyl-CoA) (r) (EC 2.3.1.16, 2.3.1.9), encoded by TD01GL001328.
- 3-Oxodecanoyl-CoA + NADH + H+ ⇌ (S)-3-Hydroxydecanoyl-CoA + NAD+ in the cytosol. 3-hydroxyacyl-CoA dehydrogenase (3-oxodecanoyl-CoA) (EC 1.1.1.211, 1.1.1.35), encoded by TD01GL001327.
- (S)-3-Hydroxydecanoyl-CoA ⇌ H2O + Trans-Dec-2-enoyl-CoA in the cytosol. 3-hydroxyacyl-CoA dehydratase (3-hydroxydecanoyl-CoA) (EC 4.2.1.17, 4.2.1.74), encoded by TD01GL001327.
- FAD + Decanoyl-CoA (n-C10:0CoA) ⇌ FADH2 + Trans-Dec-2-enoyl-CoA in the cytosol. Acyl-CoA dehydrogenase (decanoyl-CoA) (EC 1.3.99.3), encoded by TD01GL002124.
- 2 Acetyl-CoA ⇌ Acetoacetyl-CoA + CoA in the cytosol. Acetyl-CoA C-acetyltransferase (EC 2.3.1.9), encoded by phaA3 [TD01GL000367] or TD01GL001318 or TD01GL001328 or TD01GL001300.
- Acetoacetyl-CoA + NADH + H+ ⇌ NAD+ + (S)-3-Hydroxybutanoyl-CoA in the cytosol. 3-hydroxyacyl-CoA dehydrogenase (acetoacetyl-CoA) (EC 1.1.1.35), encoded by TD01GL001327 or TD01GL000991.
- (S)-3-Hydroxybutanoyl-CoA ⇌ H2O + Crotonoyl-CoA in the cytosol. 3-hydroxyacyl-CoA dehydratase (3-hydroxybutanoyl-CoA) (EC 4.2.1.150, 4.2.1.17, 4.2.1.55), encoded by TD01GL001327 or TD01GL000992.
- Crotonoyl-CoA + FADH2 → Butanoyl-CoA + FAD in the cytosol. Acyl-CoA dehydrogenase (butanoyl-CoA), encoded by TD01GL002202.
- Butanoyl-CoA + FAD → Crotonoyl-CoA + FADH2 in the cytosol. Acyl-CoA dehydrogenase (butanoyl-CoA) (EC 1.3.3.6, 1.3.8.1, 1.3.8.7, 1.3.99.-, 1.3.99.3), encoded by TD01GL002124.
- Acetyl-CoA + Tetradecanoyl-CoA (n-C14:0CoA) ⇌ 3-Oxohexadecanoyl-CoA + CoA in the cytosol. Acetyl-CoA C-acyltransferase (tetradecanoyl-CoA) (r) (EC 2.3.1.155, 2.3.1.16, 2.3.1.9), encoded by TD01GL001328.
- 3-Oxohexadecanoyl-CoA + NADH + H+ ⇌ (S)-3-Hydroxyhexadecanoyl-CoA + NAD+ in the cytosol. 3-hydroxyacyl-CoA dehydrogenase (3-oxohexadecanoyl-CoA) (EC 1.1.1.211, 1.1.1.35), encoded by TD01GL001327.
- Acetyl-CoA + Oxalate ⇌ Acetate + Oxalyl-CoA in the cytosol. Acetyl-CoA:oxalate CoA-transferase, encoded by TD01GL000714.

Subsystem: Membrane Lipid Metabolism